Fatty acid activation in an organism or community that the file does not name
Subsystem of CP043179 (sDiegoMart/coralme), a genome-scale metabolic model of an organism or community that the file does not name. It holds 3 reactions and 5 genes.
The model file names no subsystems; reactions are grouped by the subsystem or pathway that their identifiers have in BiGG, VMH, KEGG or MetaCyc, so a group may be only a fragment of its pathway.

1. Fatty acid  CoA ligase  hexadecanoate, EC 6.2.1.3, 6.2.1.-
   ATP + Coenzyme A + Hexadecanoate (n-C16:0) → AMP + Diphosphate + Palmitoyl-CoA (n-C16:0CoA)  (cytosol)
   Genes: G_PA14_21370 [FQ342_19380] or G_PA14_21340 [FQ342_19375] or G_PA14_31470 [FQ342_22700] or G_PA14_13110 [FQ342_16600] or G_PA14_43610 [FQ342_02115]

2. Fatty acid  CoA ligase  hexadecenoate, EC 6.2.1.-, 6.2.1.3
   ATP + Coenzyme A + Hexadecenoate (n-C16:1) → AMP + Diphosphate + Hexadecenoyl-CoA (n-C16:1CoA)  (cytosol)
   Genes: G_PA14_21370 [FQ342_19380] or G_PA14_21340 [FQ342_19375] or G_PA14_31470 [FQ342_22700] or G_PA14_13110 [FQ342_16600] or G_PA14_43610 [FQ342_02115]

3. Fatty acid  CoA ligase  octadecenoate, EC 6.2.1.-, 6.2.1.3
   ATP + Coenzyme A + Octadecenoate (n-C18:1) → AMP + Diphosphate + Octadecenoyl-CoA (n-C18:1CoA)  (cytosol)
   Genes: G_PA14_21370 [FQ342_19380] or G_PA14_21340 [FQ342_19375] or G_PA14_31470 [FQ342_22700] or G_PA14_13110 [FQ342_16600] or G_PA14_43610 [FQ342_02115]